SRR9275485.asm1 (Gibbons-Lab/2021_microbiome_course_data): Arginine and proline metabolism
Organism: an organism or community that the file does not name
37 reactions and 22 genes.
The model file names no subsystems; reactions are grouped by the subsystem or pathway that their identifiers have in BiGG, VMH, KEGG or MetaCyc, so a group may be only a fragment of its pathway.

1. Acetylglutamate kinase (ACGK), EC 2.7.2.8
   N-Acetyl-L-glutamate + ATP → N-Acetyl-L-glutamyl 5-phosphate + ADP  (cytosol)
   Genes: k141_46_63

2. N-acetyl-g-glutamyl-phosphate reductase (AGPR), EC 1.2.1.38
   N-Acetyl-L-glutamate 5-semialdehyde + NADP+ + Phosphate ⇌ N-Acetyl-L-glutamyl 5-phosphate + H+ + NADPH  (cytosol)
   Genes: k141_14_35

3. Acetylornithine transaminase (ACOTA), EC 2.6.1.11
   N2-Acetyl-L-ornithine + 2-Oxoglutarate ⇌ N-Acetyl-L-glutamate 5-semialdehyde + L-Glutamate  (cytosol)
   Genes: k141_103_19 or k141_14_34

4. Glutamate 5-kinase (GLU5K), EC 2.7.2.11
   ATP + L-Glutamate → ADP + L-Glutamate 5-phosphate  (cytosol)
   Genes: k141_127_5 or k141_127_6

5. Glutamate-5-semialdehyde dehydrogenase (G5SD), EC 1.2.1.41
   L-Glutamate 5-phosphate + H+ + NADPH → L-Glutamate 5-semialdehyde + NADP+ + Phosphate  (cytosol)
   Genes: k141_127_6

6. L-glutamate 5-semialdehyde dehydratase (spontaneous) (G5SADs)
   L-Glutamate 5-semialdehyde → 1-Pyrroline-5-carboxylate + H2O + H+  (cytosol)
   Genes: none (spontaneous)

7. 1-pyrroline-5-carboxylate dehydrogenase (P5CD), EC 1.2.1.88, 1.5.1.12
   1-Pyrroline-5-carboxylate + 2 H2O + NAD+ → L-Glutamate + H+ + NADH  (cytosol)
   Genes: k141_136_31

8. Ornithine transaminase (ORNTA), EC 2.6.1.13
   2-Oxoglutarate + Ornithine ⇌ L-Glutamate 5-semialdehyde + L-Glutamate  (cytosol)
   Genes: k141_103_19 or k141_14_34

9. Pyrroline-5-carboxylate reductase (P5CR), EC 1.5.1.2
   1-Pyrroline-5-carboxylate + 2 H+ + NADPH → NADP+ + L-Proline  (cytosol)
   Genes: k141_14_33

10. Proline dehydrogenase (PROD2), EC 1.5.-.-, 1.5.99.8
   FAD + L-Proline → 1-Pyrroline-5-carboxylate + FADH2 + H+  (cytosol)
   Genes: k141_136_31

11. Pyrroline-5-carboxylate reductase(nadh) (P5CRx), EC 1.5.1.2, 1.5.99.8
   1-Pyrroline-5-carboxylate + 2 H+ + NADH → NAD+ + L-Proline  (cytosol)
   Genes: k141_14_33

12. Proline dehydrogenase (q8) (PROD3)
   L-Proline + Ubiquinone-8 → 1-Pyrroline-5-carboxylate + H+ + Ubiquinol-8  (cytosol)
   Genes: k141_136_31

13. Glutamate 5 semialdehyde dehydrogenase (G5SD2), EC 1.2.1.41
   L-Glutamate 5-phosphate + H+ + NADH → L-Glutamate 5-semialdehyde + NAD+ + Phosphate  (cytosol)
   Genes: k141_127_6

14. Aminopeptidase (pro-gly) (AMPTASEPG)
   H2O + L-Prolinylglycine → Glycine + L-Proline  (cytosol)
   Genes: k141_72_77 or k141_89_32

15. Arginine decarboxylase (ARGDCpp), EC 4.1.1.19
   L-Arginine + H+ → Agmatine + CO2  (periplasm)
   Genes: k141_46_64

16. Carbamoyl-phosphate synthase (glutamine-hydrolysing) (CBPS), EC 6.3.5.5
   2 ATP + L-Glutamine + H2O + Bicarbonate → 2 ADP + Carbamoyl phosphate + L-Glutamate + 2 H+ + Phosphate  (cytosol)
   Genes: k141_100_161 or k141_100_162 or k141_28_36 or (k141_100_161 and k141_100_162) or (k141_100_162 and k141_28_36)

17. Ornithine carbamoyltransferase (OCBT), EC 2.1.3.3
   Carbamoyl phosphate + Ornithine ⇌ L-Citrulline + H+ + Phosphate  (cytosol)
   Genes: k141_127_7

18. Argininosuccinate synthase (ARGSS), EC 6.3.4.5
   L-Aspartate + ATP + L-Citrulline → AMP + N(omega)-(L-Arginino)succinate + H+ + Diphosphate  (cytosol)
   Genes: k141_135_73 or k141_14_36

19. Argininosuccinate lyase (ARGSL), EC 4.3.2.1
   N(omega)-(L-Arginino)succinate ⇌ L-Arginine + Fumarate  (cytosol)
   Genes: k141_135_73

20. Arginine decarboxylase (ARGDC), EC 4.1.1.19
   L-Arginine + H+ → Agmatine + CO2  (cytosol)
   Genes: k141_46_64

21. L Arginine pyruvate transaminase (ARUH), EC 2.6.1.84
   L-Arginine + Pyruvate ⇌ 2-Oxoarginine + L-Alanine  (cytosol)
   Genes: k141_124_21

22. 5-methylthioribose kinase (MTRK), EC 2.7.1.100
   5-Methylthio-D-ribose + ATP → 5-Methylthio-5-deoxy-D-ribose 1-phosphate + ADP + H+  (cytosol)

23. 5-methylthioribose-1-phosphate isomerase (MTRI), EC 5.3.1.23
   5-Methylthio-5-deoxy-D-ribose 1-phosphate ⇌ 5-Methylthio-5-deoxy-D-ribulose 1-phosphate  (cytosol)

24. 5-Methylthio-5-deoxy-D-ribulose 1-phosphate dehydratase (MDRPD), EC 4.2.1.109
   5-Methylthio-5-deoxy-D-ribulose 1-phosphate → 2,3-diketo-5-methylthio-1-phosphopentane + H2O  (cytosol)

25. Putrescine Transaminase (PTRCTA), EC 2.6.1.29, 2.6.1.82
   2-Oxoglutarate + Putrescine → 4-Aminobutanal + L-Glutamate  (cytosol)
   Genes: k141_85_50

26. Aminobutyraldehyde dehydrogenase (ABUTD), EC 1.2.1.-, 1.2.1.19, 1.2.1.3
   4-Aminobutanal + H2O + NAD+ → 4-Aminobutanoate + 2 H+ + NADH  (cytosol)
   Genes: k141_164_51

27. 4-aminobutyrate transaminase (ABTA), EC 2.6.1.19
   4-Aminobutanoate + 2-Oxoglutarate → L-Glutamate + Succinic semialdehyde  (cytosol)
   Genes: k141_103_19 or k141_85_50

28. Succinate-semialdehyde dehydrogenase (NAD) (SSALx), EC 1.2.1.16, 1.2.1.24
   H2O + NAD+ + Succinic semialdehyde → 2 H+ + NADH + Succinate  (cytosol)
   Genes: k141_164_51

29. Succinate-semialdehyde dehydrogenase (NADP) (SSALy), EC 1.2.1.16, 1.2.1.79
   H2O + NADP+ + Succinic semialdehyde → 2 H+ + NADPH + Succinate  (cytosol)
   Genes: k141_136_31 or k141_164_51

30. L erythro 4 Hydroxyglutamate2 oxoglutarate aminotransferase (EHGLAT), EC 2.6.1.23
   2-Oxoglutarate + L erythro 4 Hydroxyglutamate → 4 Hydroxy 2 oxoglutarate + L-Glutamate  (cytosol)
   Genes: k141_100_21 or k141_124_21 or k141_43_30

31. L hydroxyproline reductase  NAD (HPROa), EC 1.5.1.12, 1.5.1.2
   L 1 Pyrroline 3 hydroxy 5 carboxylate + 2 H+ + NADH → Trans 4 Hydroxy L proline + NAD+  (cytosol)
   Genes: k141_14_33

32. L hydroxyproline reductase  NADP (HPROb), EC 1.5.1.12, 1.5.1.2
   L 1 Pyrroline 3 hydroxy 5 carboxylate + 2 H+ + NADPH ⇌ Trans 4 Hydroxy L proline + NADP+  (cytosol)
   Genes: k141_14_33

33. Trans-4-Hydroxy-L-proline:NAD+ 5-oxidoreductase Arginine and proline metabolism EC:1.5.1.2 (HPROx), EC 1.5.1.12
   Trans 4 Hydroxy L proline + NAD+ ⇌ L 1 Pyrroline 3 hydroxy 5 carboxylate + 2 H+ + NADH  (cytosol)
   Genes: k141_136_31 or k141_14_33

34. L-1-pyrroline-3-hydroxy-5-carboxylate dehydrogenase (PHCD), EC 1.2.1.88, 1.5.1.12
   L 1 Pyrroline 3 hydroxy 5 carboxylate + 2 H2O + NAD+ → L erythro 4 Hydroxyglutamate + H+ + NADH  (cytosol)
   Genes: k141_136_31

35. PY5CCR
   L 1 Pyrroline 3 hydroxy 5 carboxylate + NADH + 2 H+ → Trans 4 Hydroxy L proline + NAD+  (cytosol)
   Genes: k141_14_33

36. PY5CCR2
   L 1 Pyrroline 3 hydroxy 5 carboxylate + NADPH + 2 H+ → Trans 4 Hydroxy L proline + NADP+  (cytosol)
   Genes: k141_14_33

37. PY5CDHE
   L 1 Pyrroline 3 hydroxy 5 carboxylate + 2 H2O + NADP+ → L erythro 4 Hydroxyglutamate + H+ + NADPH  (cytosol)
   Genes: k141_136_31

Genes: k141_103_19, k141_85_50, k141_164_51, k141_46_63, k141_14_34, k141_14_35, k141_72_77, k141_89_32, k141_46_64, k141_135_73, k141_14_36, k141_124_21, k141_100_161, k141_100_162, k141_28_36, k141_100_21, k141_43_30, k141_127_6, k141_127_5, k141_14_33, k141_136_31, k141_127_7